Folate Biosynthesis in Pseudomonas putida KT2440
Subsystem of Pp12_14_07_ (auz107/DS_Lab), a genome-scale metabolic model of Pseudomonas putida KT2440. It holds 11 reactions and 10 genes.

- GTP + H2O -> 2-Amino-4-hydroxy-6-(erythro-1,2,3-trihydroxypropyl)dihydropteridine triphosphate + Formate + H+ in the cytoplasm. GTP cyclohydrolase I (EC 3.5.4.16), encoded by PP_1823 or PP_2512.
- 2-Amino-4-hydroxy-6-(erythro-1,2,3-trihydroxypropyl)dihydropteridine triphosphate + H2O -> Dihydroneopterin monophosphate + H+ + Diphosphate in the cytoplasm. Dihydroneopterin triphosphate pyrophosphatase (EC 3.6.1.67), encoded by PP_4261 or PP_5139.
- Dihydroneopterin monophosphate + H2O -> Dihydroneopterin + Phosphate in the cytoplasm. Dihydroneopterin monophosphate dephosphorylase (EC 3.6.1, 3.6.1.-), encoded by PP_4261 or PP_5139.
- Dihydroneopterin -> 2-Amino-4-hydroxy-6-hydroxymethyl-7,8-dihydropteridine + Glycolaldehyde + H+ in the cytoplasm. dihydroneopterin aldolase, encoded by PP_0392.
- 2-Amino-4-hydroxy-6-hydroxymethyl-7,8-dihydropteridine + 4-Aminobenzoate -> Dihydropteroate + H2O in the cytoplasm. dihydropteroate synthase, encoded by PP_4717.
- ATP + Dihydropteroate + L-Glutamate -> ADP + 7,8-Dihydrofolate + H+ + Phosphate in the cytoplasm. dihydrofolate synthase (EC 6.3.2.12, 6.3.2.17), encoded by PP_1997.
- 2-Amino-4-hydroxy-6-hydroxymethyl-7,8-dihydropteridine + ATP -> 2-Amino-4-hydroxy-6-hydroxymethyl-7,8-dihydropteridine diphosphate + AMP + H+ in the cytoplasm. 2-amino-4-hydroxy-6-hydroxymethyldihydropteridine diphosphokinase, encoded by PP_4698.
- 2-Amino-4-hydroxy-6-hydroxymethyl-7,8-dihydropteridine diphosphate + 4-Aminobenzoate -> Dihydropteroate + Diphosphate in the cytoplasm. dihydropteroate synthase (EC 2.5.1.15), encoded by PP_4717.
- Glycolaldehyde + H2O + NAD+ -> Glycolate + 2 H+ + NADH in the cytoplasm. Glycolaldehyde dehydrogenase (EC 1.2.1.21), no gene assigned.
- chorismate + Ammonium -> 4-amino-4-deoxychorismate + H2O in the cytoplasm. pabb (EC 2.6.1.85), encoded by PP_2329.
- 4-amino-4-deoxychorismate -> 4-Aminobenzoate + H+ + Pyruvate in the cytoplasm. 4-aminobenzoate synthase (EC 4.1.3.38), encoded by PP_1917.

Genes: PP_1917, PP_1997, PP_0392, PP_4717, PP_4261, PP_5139, PP_1823, PP_2512, PP_4698, PP_2329